Cardiolipin Biosynthesis CL(18:0/22:6(4Z,7Z,10Z,13Z,16Z,19Z)/22:5(4Z,7Z,10Z,13Z,16Z)/22:5(7Z,10Z,13Z,16Z,19Z)) (SMP0078598, PW079614)

Organism: Bos taurus
Category: Metabolic

Description
Cardiolipin (CL) is an important component of the inner mitochondrial membrane where it constitutes about 20% of the total lipid composition. It is essential for the optimal function of numerous enzymes that are involved in mitochondrial energy metabolism. (Wikipedia) Cardiolipin biosynthesis occurs mainly in the mitochondria, but there also exists an alternative synthesis route for CDP-diacylglycerol that takes place in the endoplasmic reticulum. This second route may supplement this pathway. All membrane-localized enzymes are coloured dark green in the image. First, dihydroxyacetone phosphate (or glycerone phosphate) from glycolysis is used by the cytosolic enzyme glycerol-3-phosphate dehydrogenase [NAD(+)] to synthesize sn-glycerol 3-phosphate. Second, the mitochondrial outer membrane enzyme glycerol-3-phosphate acyltransferase esterifies an acyl-group to the sn-1 position of sn-glycerol 3-phosphate to form 1-acyl-sn-glycerol 3-phosphate (lysophosphatidic acid or LPA). Third, the enzyme 1-acyl-sn-glycerol-3-phosphate acyltransferase converts LPA into phosphatidic acid (PA or 1,2-diacyl-sn-glycerol 3-phosphate) by esterifying an acyl-group to the sn-2 position of the glycerol backbone. PA is then transferred to the inner mitochondrial membrane to continue cardiolipin synthesis. Fourth, magnesium-dependent phosphatidate cytidylyltransferase catalyzes the conversion of PA into CDP-diacylglycerol. Fifth, CDP-diacylglycerol--glycerol-3-phosphate 3-phosphatidyltransferase synthesizes phosphatidylglycerophosphate (PGP). Sixth, phosphatidylglycerophosphatase and protein-tyrosine phosphatase dephosphorylates PGP to form phosphatidylglycerol (PG). Last, cardiolipin synthase catalyzes the synthesis of cardiolipin by transferring a phosphatidyl group from a second CDP-diacylglycerol to PG. It requires a divalent metal cation cofactor.

Proteins
Glycerol-3-phosphate dehydrogenase [NAD(+)], cytoplasmic (GPD1, Q5EA88); Phosphatidate cytidylyltransferase 2 (CDS2, A0JNC1); Dihydroxyacetone phosphate acyltransferase (GNPAT, A4IF87); CDP-diacylglycerol--glycerol-3-phosphate 3-phosphatidyltransferase, mitochondrial (PGS1, Q2KJ28); CRLS1 protein (CRLS1, A5PJS7); Protein tyrosine phosphatase, mitochondrial 1 (PTPMT1, Q2NKZ7); 1-acyl-sn-glycerol-3-phosphate acyltransferase delta (AGPAT4, Q5E9R2)

Metabolites
CDP-DG(18:0/22:6(4Z,7Z,10Z,13Z,16Z,19Z)); CDP-DG(22:5(4Z,7Z,10Z,13Z,16Z)/22:5(7Z,10Z,13Z,16Z,19Z)); CL(18:0/22:6(4Z,7Z,10Z,13Z,16Z,19Z)/22:5(4Z,7Z,10Z,13Z,16Z)/22:5(7Z,10Z,13Z,16Z,19Z)); Coenzyme A; Cytidine monophosphate; Cytidine triphosphate; Dihydroxyacetone phosphate; Docosahexaenoyl-CoA; Glycerol 3-phosphate; Hydrogen Ion; LPA(18:0/0:0); NAD; NADH; PA(18:0/22:6(4Z,7Z,10Z,13Z,16Z,19Z)); PG(18:0/22:6(4Z,7Z,10Z,13Z,16Z,19Z)); PGP(18:0/22:6(4Z,7Z,10Z,13Z,16Z,19Z)); Phosphate; Pyrophosphate; Stearoyl-CoA; Water

Reactions
1. NADH + Dihydroxyacetone phosphate + Hydrogen Ion => NAD + Glycerol 3-phosphate; catalysed by Glycerol-3-phosphate dehydrogenase [NAD(+)], cytoplasmic (GPD1)
2. Stearoyl-CoA + Glycerol 3-phosphate => Coenzyme A + LPA(18:0/0:0); catalysed by Dihydroxyacetone phosphate acyltransferase (GNPAT)
3. Docosahexaenoyl-CoA + LPA(18:0/0:0) => Coenzyme A + PA(18:0/22:6(4Z,7Z,10Z,13Z,16Z,19Z)); catalysed by 1-acyl-sn-glycerol-3-phosphate acyltransferase delta (AGPAT4)
4. Transport: PA(18:0/22:6(4Z,7Z,10Z,13Z,16Z,19Z)) [Mitochondrial Outer Membrane] => PA(18:0/22:6(4Z,7Z,10Z,13Z,16Z,19Z)) [Mitochondrial Inner Membrane]
5. Cytidine triphosphate + PA(18:0/22:6(4Z,7Z,10Z,13Z,16Z,19Z)) => CDP-DG(18:0/22:6(4Z,7Z,10Z,13Z,16Z,19Z)) + Pyrophosphate; catalysed by Phosphatidate cytidylyltransferase 2 (CDS2); EC 2.7.7.41
6. CDP-DG(18:0/22:6(4Z,7Z,10Z,13Z,16Z,19Z)) + Glycerol 3-phosphate => Cytidine monophosphate + PGP(18:0/22:6(4Z,7Z,10Z,13Z,16Z,19Z)); catalysed by CDP-diacylglycerol--glycerol-3-phosphate 3-phosphatidyltransferase, mitochondrial (PGS1); EC 2.7.8.5
7. Water + PGP(18:0/22:6(4Z,7Z,10Z,13Z,16Z,19Z)) => PG(18:0/22:6(4Z,7Z,10Z,13Z,16Z,19Z)) + Phosphate; catalysed by Protein tyrosine phosphatase, mitochondrial 1 (PTPMT1)
8. PG(18:0/22:6(4Z,7Z,10Z,13Z,16Z,19Z)) + CDP-DG(22:5(4Z,7Z,10Z,13Z,16Z)/22:5(7Z,10Z,13Z,16Z,19Z)) => Cytidine monophosphate + CL(18:0/22:6(4Z,7Z,10Z,13Z,16Z,19Z)/22:5(4Z,7Z,10Z,13Z,16Z)/22:5(7Z,10Z,13Z,16Z,19Z)); catalysed by CRLS1 protein (CRLS1)

Linked pathways
Glycolysis via Dihydroxyacetone phosphate